# Cardiolipin Biosynthesis CL(18:1(9Z)/18:4(6Z,9Z,12Z,15Z)/20:5(5Z,8Z,11Z,14Z,17Z)/20:5(5Z,8Z,11Z,14Z,17Z)) (PW298161)

Organism: Mus musculus
Category: Metabolic
Propagated by homology from PW216788

## Description
Cardiolipin (CL) is an important component of the inner mitochondrial membrane where it constitutes about 20% of the total lipid composition. It is essential for the optimal function of numerous enzymes that are involved in mitochondrial energy metabolism (Wikipedia). Cardiolipin biosynthesis occurs mainly in the mitochondria, but there also exists an alternative synthesis route for CDP-diacylglycerol that takes place in the endoplasmic reticulum. This second route may supplement this pathway. All membrane-localized enzymes are coloured dark green in the image. First, dihydroxyacetone phosphate (or glycerone phosphate) from glycolysis is used by the cytosolic enzyme glycerol-3-phosphate dehydrogenase [NAD(+)] to synthesize sn-glycerol 3-phosphate. Second, the mitochondrial outer membrane enzyme glycerol-3-phosphate acyltransferase esterifies an acyl-group to the sn-1 position of sn-glycerol 3-phosphate to form 1-acyl-sn-glycerol 3-phosphate (lysophosphatidic acid or LPA). Third, the enzyme 1-acyl-sn-glycerol-3-phosphate acyltransferase converts LPA into phosphatidic acid (PA or 1,2-diacyl-sn-glycerol 3-phosphate) by esterifying an acyl-group to the sn-2 position of the glycerol backbone. PA is then transferred to the inner mitochondrial membrane to continue cardiolipin synthesis. Fourth, magnesium-dependent phosphatidate cytidylyltransferase catalyzes the conversion of PA into CDP-diacylglycerol. Fifth, CDP-diacylglycerol--glycerol-3-phosphate 3-phosphatidyltransferase synthesizes phosphatidylglycerophosphate (PGP). Sixth, phosphatidylglycerophosphatase and protein-tyrosine phosphatase dephosphorylates PGP to form phosphatidylglycerol (PG). Last, cardiolipin synthase catalyzes the synthesis of cardiolipin by transferring a phosphatidyl group from a second CDP-diacylglycerol to PG. It requires a divalent metal cation cofactor.

## Reactions among these elements
1. Dihydroxyacetone phosphate + NADH => Glycerol 3-phosphate + NAD; catalysed by Glycerol-3-phosphate dehydrogenase [NAD(+)], cytoplasmic (Gpd1)
2. Oleoyl-CoA + Glycerol 3-phosphate => Coenzyme A + LysoPA(18:1(9Z)/0:0); catalysed by Glycerol-3-phosphate acyltransferase (Gpam), glycerol-3-phosphate acyltransferase
3. LysoPA(18:1(9Z)/0:0) + Stearidonoyl-CoA => Coenzyme A + PA(18:1(9Z)/18:4(6Z,9Z,12Z,15Z)); catalysed by 1-Acyl-sn-glycerol-3-phosphate acyltransferase epsilon

## Proteins
Glycerol-3-phosphate dehydrogenase [NAD(+)], cytoplasmic (Gpd1, P13707); Glycerol-3-phosphate dehydrogenase [NAD(+)], cytoplasmic (Gpd1, Q5DTS5); 1-Acyl-sn-glycerol-3-phosphate acyltransferase epsilon (Agpat5, Q9D1E8); 1-acyl-sn-glycerol-3-phosphate acyltransferase epsilon (Agpat5, Q8CGN6); Phosphatidate cytidylyltransferase 2 (Cds2, Q99L43); Phosphatidate cytidylyltransferase 2 (Cds2, Q6NSU1); CDP-diacylglycerol--glycerol-3-phosphate 3-phosphatidyltransferase, mitochondrial (Pgs1, Q8BHF7); CDP-diacylglycerol--glycerol-3-phosphate 3-phosphatidyltransferase, mitochondrial (Pgs1, Q8R4R7); Phosphatidylglycerophosphatase and protein-tyrosine phosphatase 1 (Ptpmt1, Q66GT5); Phosphatidylglycerophosphatase and protein-tyrosine phosphatase 1 (Ptpmt1, Q9D622); Glycerol-3-phosphate acyltransferase; Cardiolipin synthase

## Genes in the diagram
Gpam, Crls1

## Metabolites
CDP-DG(20:5(5Z,8Z,11Z,14Z,17Z)/20:5(5Z,8Z,11Z,14Z,17Z)); Coenzyme A; Cytidine monophosphate; Cytidine triphosphate; Dihydroxyacetone phosphate; Glycerol 3-phosphate; Hydrogen Ion; LysoPA(18:1(9Z)/0:0); NAD; NADH; Oleoyl-CoA; PA(18:1(9Z)/18:4(6Z,9Z,12Z,15Z)); PG(16:0/16:0); Phosphate; Pyrophosphate; Stearidonoyl-CoA; Water